One subsystem of 1150773.3 (emmamglass/PATHGENN), a genome-scale metabolic model of Streptococcus pyogenes JRS4: 14 reactions and 16 genes.
The model file names no subsystems; reactions are grouped by the subsystem or pathway that their identifiers have in BiGG, VMH, KEGG or MetaCyc, so a group may be only a fragment of its pathway.
Gene identifiers with a prefix, such as spa:M6_Spy1702, appear to be sequence matches in KEGG and can belong to other species.

- 4-Guanidinobutanamide + H2O => 4-Guanidinobutanoate + NH3 in the cytosol. 4-Guanidinobutanamide amidohydrolase (EC 3.5.1.4), encoded by spa:M6_Spy1702 or spa:M6_Spy0722 or lagg:B0E33_10030 or vei:Veis_0353.
- L-Arginine + H2O => Citrulline + NH3 in the cytosol. ARGININE-DEIMINASE-RXN (EC 3.5.3.6), encoded by spy:SPy_1547.
- Creatinine + H2O <=> Creatine in the cytosol. Creatinine amidohydrolase (EC 3.5.2.10), encoded by crs:FQB35_12790.
- trans-4-Hydroxy-L-proline + NAD <=> 3-Hydroxy-L-1-pyrroline-5-carboxylate + NADH + 2 H+ in the cytosol. HPROa (EC 1.5.1.2), encoded by spa:M6_Spy0144 or fpla:A4U99_07255.
- NADP + trans-4-Hydroxy-L-proline <=> NADPH + 2 H+ + 3-Hydroxy-L-1-pyrroline-5-carboxylate in the cytosol. L-hydroxyproline dehydrogenase (NADP) (EC 1.5.1.2), encoded by spa:M6_Spy0144 or fpla:A4U99_07255.
- Allophanate + H2O + 3 H+ => 2 CO2 + 2 NH3 in the cytosol. Urea-1-carboxylate amidohydrolase (EC 3.5.1.54), encoded by ndp:E2C04_14660.
- Ornithine => L-Proline + NH3 in the cytosol. L-Ornithine Ammonia-Lyase (Cyclizing; L-Proline-Forming) (EC 4.3.1.12), encoded by car:cauri_1343.
- L-Proline => D-Proline in the cytosol. Proline Racemase (EC 5.1.1.4), encoded by hdi:HDIA_0807.
- NADP + L-Proline <=> 1-Pyrroline-5-carboxylate + NADPH + 2 H+ in the cytosol. 1-pyrroline-5-carboxylate reductase (EC 1.5.1.2), encoded by spa:M6_Spy0144 or fpla:A4U99_07255.
- NAD + L-Proline <=> NADH + 2 H+ + 1-Pyrroline-5-carboxylate in the cytosol. 1-pyrroline-5-carboxylate reductase (EC 1.5.1.2), encoded by spa:M6_Spy0144 or fpla:A4U99_07255.
- Ornithine + Carbamoylphosphate => Phosphate + H+ + Citrulline in the cytosol. Carbamoyl-phosphate:L-ornithine carbamoyltransferase (EC 2.1.3.3), encoded by spy:SPy_1544.
- Putrescine + Acetyl-CoA => N-Acetylputrescine + CoA + H+ in the cytosol. Acetyl-Coa:Putrescine N-Acetyltransferase (EC 2.3.1.57), encoded by kpf:IX53_09135.
- ATP + L-Glutamate <=> ADP + L-Glutamyl 5-phosphate in the cytosol. ATP-L-glutamate 5-phosphotransferase (EC 2.7.2.11), encoded by spa:M6_Spy1419.
- L-Glutamyl 5-phosphate + NADPH + H+ => L-Glutamate5-semialdehyde + NADP + Phosphate in the cytosol. Glutamate-5-Semialdehyde Dehydrogenase, Glyoxysome (EC 1.2.1.41), encoded by sph:MGAS10270_Spy1488 or spm:spyM18_1679.

Subsystem: Arginine and proline metabolism